One subsystem of 457421.0 (lanl/friendlyNets), a genome-scale metabolic model of Clostridiales bacterium 1_7_47FAA: 19 reactions and 37 genes.
The model file names no subsystems; reactions are grouped by the subsystem or pathway that their identifiers have in BiGG, VMH, KEGG or MetaCyc, so a group may be only a fragment of its pathway.

1. UDP-glucose:NAD+ 6-oxidoreductase, EC 1.1.1.22
   2 NAD + UDP-glucose + H2O <=> 2 NADH + UDPglucuronate + 3 H+  (cytosol)
   Genes: EEQ58043.1 or EEQ58058.1 or EEQ59538.1

2. ATP:D-xylulose 5-phosphotransferase, EC 2.7.1.17
   D-Lyxulose + ATP => D-Xylulose5-phosphate + ADP + H+  (cytosol)
   Genes: EEQ59280.1 or EEQ57872.1 or EEQ59332.1

3. L-ribulose-5-phosphate 4-epimerase, EC 5.1.3.4
   L-ribulose-5-phosphate <=> D-Xylulose5-phosphate  (cytosol)
   Genes: EEQ60047.1

4. ATP:D-ribulose 5-phosphotransferase, EC 2.7.1.16, 2.7.1.47
   D-Ribulose + ATP => ADP + H+ + D-Ribulose5-phosphate  (cytosol)
   Genes: EEQ62518.1 or EEQ60046.1

5. 5-Dehydro-4-deoxy-D-glucuronate ketol-isomerase, EC 5.3.1.17
   5-Dehydro-4-deoxy-D-glucuronate <=> 2,5-Diketo-3-deoxy-D-gluconate  (cytosol)
   Genes: EEQ57627.1

6. 2-Dehydro-3-deoxy-D-gluconate:NAD+ 5-oxidoreductase, EC 1.1.1.125, 1.1.1.127
   NAD + 2-keto-3-deoxygluconate <=> NADH + H+ + 2,5-Diketo-3-deoxy-D-gluconate  (cytosol)
   Genes: EEQ57626.1 or EEQ60843.1 or EEQ59349.1

7. 3-Dehydro-L-gulonate:NADP+ 2-oxidoreductase, EC 1.1.1.130
   3-Dehydro-L-gulonate + NADP <=> 2,3-Dioxo-L-gulonate + NADPH + H+  (cytosol)
   Genes: EEQ58278.1 or EEQ58808.1

8. 3-Dehydro-L-gulonate:NAD+ 2-oxidoreductase, EC 1.1.1.130
   NAD + 3-Dehydro-L-gulonate <=> NADH + H+ + 2,3-Dioxo-L-gulonate  (cytosol)
   Genes: EEQ58278.1 or EEQ58808.1

9. D-Galacturonate aldose-ketose-isomerase, EC 5.3.1.12
   D-Galacturonate <=> D-Tagaturonate  (cytosol)
   Genes: EEQ56725.1 or EEQ58683.1 or EEQ58110.1

10. D-Altronate:NAD+ 3-oxidoreductase, EC 1.1.1.58
   D-Altronate + NAD <=> NADH + H+ + D-Tagaturonate  (cytosol)
   Genes: EEQ62076.1

11. D-Galacturonate aldose-ketose-isomerase, EC 5.3.1.12
   galacturonate <=> D-Tagaturonate  (cytosol)
   Genes: EEQ56725.1 or EEQ58683.1 or EEQ58110.1

12. D-altronate hydro-lyase (2-dehydro-3-deoxy-D-gluconate-forming), EC 4.2.1.7
   D-Altronate => H2O + 2-keto-3-deoxygluconate  (cytosol)
   Genes: EEQ58686.1 or EEQ57090.1 or EEQ56723.1 or EEQ58722.1 or EEQ57091.1 or EEQ58723.1 or EEQ58685.1

13. D-Mannonate:NAD+ 5-oxidoreductase, EC 1.1.1.57
   D-Mannonate + NAD <=> D-Fructuronate + NADH + H+  (cytosol)
   Genes: EEQ61052.1 or EEQ56659.1 or EEQ61057.1 or EEQ57629.1

14. D-glucuronate aldose-ketose-isomerase, EC 5.3.1.12
   Glucuronate <=> D-Fructuronate  (cytosol)
   Genes: EEQ56725.1 or EEQ58683.1 or EEQ58110.1

15. L-Arabitol:NADP+ 1-oxidoreductase, EC 1.1.1.21
   L-Lyxitol + NADP <=> NADPH + H+ + L-Arabinose  (cytosol)
   Genes: EEQ58849.1 or EEQ56358.1

16. L-Arabinose aldose-ketose-isomerase, EC 5.3.1.4
   L-Arabinose <=> L-Ribulose  (cytosol)
   Genes: EEQ60045.1

17. ATP:L-ribulose 5-phosphotransferase, EC 2.7.1.16
   ATP + L-Ribulose => ADP + H+ + L-ribulose-5-phosphate  (cytosol)
   Genes: EEQ62518.1 or EEQ60046.1

18. L-ribulose-5-phosphate 3-epimerase, EC 5.-.-.-, 5.1.3.1, 5.1.3.22
   L-ribulose-5-phosphate <=> L-Xylulose 5-phosphate  (cytosol)
   Genes: EEQ60619.1

19. D-mannonate hydro-lyase, EC 4.2.1.8
   D-Mannonate => H2O + 2-keto-3-deoxygluconate  (cytosol)
   Genes: EEQ58115.1 or EEQ57630.1 or EEQ58880.1

Subsystem: Pentose and glucuronate interconversions